Transport in Latilactobacillus curvatus
Subsystem of Lactobacillus curvatus strain MRS6 (Tjmoutinho/Lactobacillus), a genome-scale metabolic model of Latilactobacillus curvatus. It holds 98 reactions and 76 genes.
The model file names no subsystems; reactions are grouped by the subsystem or pathway that their identifiers have in BiGG, VMH, KEGG or MetaCyc, so a group may be only a fragment of its pathway.

1. L-methionine R-oxide transport via ABC system (rxn05614_c)
   H2O [cytosol] + ATP [cytosol] + L-methionine R-oxide [extracellular] -> ADP [cytosol] + Phosphate [cytosol] + H+ [cytosol] + L-methionine R-oxide [cytosol]
   Genes: 28038__SBML_DOT1SBML_DOT__peg_._965 and 28038__SBML_DOT1SBML_DOT__peg_._966

2. Lead (Pb+2) ABC transporter (rxn10344_c)
   H2O [cytosol] + ATP [cytosol] + Pb [cytosol] -> ADP [cytosol] + Phosphate [cytosol] + H+ [cytosol] + Pb [extracellular]
   Genes: 28038__SBML_DOT1SBML_DOT__peg_._1165 or 28038__SBML_DOT1SBML_DOT__peg_._1637 or 28038__SBML_DOT1SBML_DOT__peg_._564

3. oligopeptide-transporting ATPase (rxn05542_c), EC 3.6.3.23, 3.A.1.5.-
   H2O [cytosol] + ATP [cytosol] + L-alanylglycine [extracellular] -> ADP [cytosol] + Phosphate [cytosol] + H+ [cytosol] + L-alanylglycine [cytosol]
   Genes: 28038__SBML_DOT1SBML_DOT__peg_._1387 or 28038__SBML_DOT1SBML_DOT__peg_._1389 or 28038__SBML_DOT1SBML_DOT__peg_._1388 or (28038__SBML_DOT1SBML_DOT__peg_._1391 or 28038__SBML_DOT1SBML_DOT__peg_._1511)

4. Dipeptide transport via ABC system (ala-thr) (rxn05545_c), EC 3.A.1.5.-
   H2O [cytosol] + ATP [cytosol] + ala-L-Thr-L [extracellular] -> ADP [cytosol] + Phosphate [cytosol] + H+ [cytosol] + ala-L-Thr-L [cytosol]
   Genes: 28038__SBML_DOT1SBML_DOT__peg_._1387 or 28038__SBML_DOT1SBML_DOT__peg_._1389 or 28038__SBML_DOT1SBML_DOT__peg_._1388 or (28038__SBML_DOT1SBML_DOT__peg_._1391 or 28038__SBML_DOT1SBML_DOT__peg_._1511)

5. Dipeptide transport via ABC system (ala-glu) (rxn05541_c), EC 3.A.1.5.-
   H2O [cytosol] + ATP [cytosol] + ala-L-glu-L [extracellular] -> ADP [cytosol] + Phosphate [cytosol] + H+ [cytosol] + ala-L-glu-L [cytosol]
   Genes: 28038__SBML_DOT1SBML_DOT__peg_._1387 or 28038__SBML_DOT1SBML_DOT__peg_._1389 or 28038__SBML_DOT1SBML_DOT__peg_._1388 or (28038__SBML_DOT1SBML_DOT__peg_._1391 or 28038__SBML_DOT1SBML_DOT__peg_._1511)

6. salicin transport via PEP:Pyr PTS (rxn05647_c)
   Phosphoenolpyruvate [cytosol] + Salicin [extracellular] <-> Pyruvate [cytosol] + Salicin-6P [cytosol]
   Genes: (28038__SBML_DOT1SBML_DOT__peg_._1852 or 28038__SBML_DOT1SBML_DOT__peg_._192 or 28038__SBML_DOT1SBML_DOT__peg_._1981 or 28038__SBML_DOT1SBML_DOT__peg_._86) and (28038__SBML_DOT1SBML_DOT__peg_._1852 or 28038__SBML_DOT1SBML_DOT__peg_._192 or 28038__SBML_DOT1SBML_DOT__peg_._1981 or 28038__SBML_DOT1SBML_DOT__peg_._86) and (28038__SBML_DOT1SBML_DOT__peg_._1852 or 28038__SBML_DOT1SBML_DOT__peg_._192 or 28038__SBML_DOT1SBML_DOT__peg_._1981 or 28038__SBML_DOT1SBML_DOT__peg_._86) and 28038__SBML_DOT1SBML_DOT__peg_._562

7. D-glucosamine transport via PEP:Pyr PTS (rxn05569_c)
   Phosphoenolpyruvate [cytosol] + GLUM [extracellular] <-> Pyruvate [cytosol] + D-Glucosamine phosphate [cytosol]
   Genes: 28038__SBML_DOT1SBML_DOT__peg_._562

8. D-fructose transport via PEP:Pyr PTS (rxn05560_c)
   Phosphoenolpyruvate [cytosol] + D-Fructose [extracellular] <-> Pyruvate [cytosol] + D-fructose-1-phosphate [cytosol]
   Genes: (28038__SBML_DOT1SBML_DOT__peg_._1241 or 28038__SBML_DOT1SBML_DOT__peg_._1944) and (28038__SBML_DOT1SBML_DOT__peg_._1241 or 28038__SBML_DOT1SBML_DOT__peg_._1944) and (28038__SBML_DOT1SBML_DOT__peg_._1241 or 28038__SBML_DOT1SBML_DOT__peg_._1944) and 28038__SBML_DOT1SBML_DOT__peg_._562

9. mannitol transport via PEP:Pyr PTS (rxn05617_c)
   Phosphoenolpyruvate [cytosol] + D-Mannitol [extracellular] <-> Pyruvate [cytosol] + D-mannitol-1-phosphate [cytosol]
   Genes: 28038__SBML_DOT1SBML_DOT__peg_._562

10. maltose transport via PEP:Pyr PTS (rxn05607_c)
   Phosphoenolpyruvate [cytosol] + Maltose [extracellular] <-> Pyruvate [cytosol] + maltose-6-phosphate [cytosol]
   Genes: 28038__SBML_DOT1SBML_DOT__peg_._562

11. sucrose transport via PEP:Pyr PTS (rxn05655_c)
   Phosphoenolpyruvate [cytosol] + Sucrose [extracellular] <-> Pyruvate [cytosol] + 6-Phosphosucrose [cytosol]
   Genes: 28038__SBML_DOT1SBML_DOT__peg_._1247 and 28038__SBML_DOT1SBML_DOT__peg_._1247 and 28038__SBML_DOT1SBML_DOT__peg_._562

12. Galactitol transport via PEP:Pyr PTS (rxn05567_c)
   Phosphoenolpyruvate [cytosol] + Dulcose [extracellular] <-> Pyruvate [cytosol] + Galactitol 1-phosphate [cytosol]
   Genes: 28038__SBML_DOT1SBML_DOT__peg_._562

13. N-Acetyl-D-glucosamine transport via PEP:Pyr PTS (rxn05485_c)
   Phosphoenolpyruvate [cytosol] + N-Acetyl-D-glucosamine [extracellular] <-> Pyruvate [cytosol] + N-Acetyl-D-glucosamine 6-phosphate [cytosol]
   Genes: 28038__SBML_DOT1SBML_DOT__peg_._562 and 28038__SBML_DOT1SBML_DOT__peg_._65 and 28038__SBML_DOT1SBML_DOT__peg_._65

14. arbutin transport via PEP:Pyr PTS (rxn05501_c)
   Phosphoenolpyruvate [cytosol] + Ursin [extracellular] <-> Pyruvate [cytosol] + Arbutin-6P [cytosol]
   Genes: (28038__SBML_DOT1SBML_DOT__peg_._1852 or 28038__SBML_DOT1SBML_DOT__peg_._192 or 28038__SBML_DOT1SBML_DOT__peg_._1981 or 28038__SBML_DOT1SBML_DOT__peg_._86) and (28038__SBML_DOT1SBML_DOT__peg_._1852 or 28038__SBML_DOT1SBML_DOT__peg_._192 or 28038__SBML_DOT1SBML_DOT__peg_._1981 or 28038__SBML_DOT1SBML_DOT__peg_._86) and (28038__SBML_DOT1SBML_DOT__peg_._1852 or 28038__SBML_DOT1SBML_DOT__peg_._192 or 28038__SBML_DOT1SBML_DOT__peg_._1981 or 28038__SBML_DOT1SBML_DOT__peg_._86) and 28038__SBML_DOT1SBML_DOT__peg_._562

15. D-sorbitol transport via PEP:Pyr PTS (rxn10184_c)
   Phosphoenolpyruvate [cytosol] + Sorbitol [extracellular] <-> Pyruvate [cytosol] + Sorbitol 6-phosphate [cytosol]
   Genes: 28038__SBML_DOT1SBML_DOT__peg_._562

16. D-mannose transport via PEP:Pyr PTS (rxn05610_c)
   Phosphoenolpyruvate [cytosol] + D-Mannose [extracellular] <-> Pyruvate [cytosol] + D-mannose-6-phosphate [cytosol]
   Genes: 28038__SBML_DOT1SBML_DOT__peg_._1603 or (28038__SBML_DOT1SBML_DOT__peg_._1604 and 28038__SBML_DOT1SBML_DOT__peg_._1605 and 28038__SBML_DOT1SBML_DOT__peg_._1605 and 28038__SBML_DOT1SBML_DOT__peg_._562)

17. D-glucose transport via PEP:Pyr PTS (rxn05226_c)
   D-Glucose [extracellular] + Phosphoenolpyruvate [cytosol] <-> Pyruvate [cytosol] + D-glucose-6-phosphate [cytosol]
   Genes: 28038__SBML_DOT1SBML_DOT__peg_._562

18. trehalose transport via PEP:Pyr PTS (rxn02005_c)
   Phosphoenolpyruvate [cytosol] + TRHL [extracellular] <-> Pyruvate [cytosol] + Trehalose 6-phosphate [cytosol]
   Genes: (28038__SBML_DOT1SBML_DOT__peg_._1079 or 28038__SBML_DOT1SBML_DOT__peg_._881) and (28038__SBML_DOT1SBML_DOT__peg_._1079 or 28038__SBML_DOT1SBML_DOT__peg_._881) and 28038__SBML_DOT1SBML_DOT__peg_._562

19. cellobiose transport via PEP:Pyr PTS (rxn05518_c)
   Phosphoenolpyruvate [cytosol] + CELB [extracellular] <-> Pyruvate [cytosol] + cellobiose 6-phoshate [cytosol]
   Genes: ((28038__SBML_DOT1SBML_DOT__peg_._120 or 28038__SBML_DOT1SBML_DOT__peg_._1528 or 28038__SBML_DOT1SBML_DOT__peg_._1717 or 28038__SBML_DOT1SBML_DOT__peg_._1871 or 28038__SBML_DOT1SBML_DOT__peg_._1940 or 28038__SBML_DOT1SBML_DOT__peg_._259 or 28038__SBML_DOT1SBML_DOT__peg_._295 or 28038__SBML_DOT1SBML_DOT__peg_._531 or 28038__SBML_DOT1SBML_DOT__peg_._567) and 28038__SBML_DOT1SBML_DOT__peg_._491) or 28038__SBML_DOT1SBML_DOT__peg_._1704

20. Cadmium-translocating P-type ATPase (rxn05516_c), EC 3.6.3.3, 3.6.3.46, 3.A.3.-.-
   H2O [cytosol] + ATP [cytosol] + Cd2+ [cytosol] -> ADP [cytosol] + Phosphate [cytosol] + H+ [cytosol] + Cd2+ [extracellular]
   Genes: 28038__SBML_DOT1SBML_DOT__peg_._1165 or 28038__SBML_DOT1SBML_DOT__peg_._1637 or 28038__SBML_DOT1SBML_DOT__peg_._564

21. H2Ot5 (rxn05319_c)
   H2O [cytosol] -> H2O [extracellular]

22. oligopeptide-transporting ATPase (rxn05539_c), EC 3.6.3.23, 3.A.1.5.-
   H2O [cytosol] + ATP [cytosol] + Cys-Gly [extracellular] -> ADP [cytosol] + Phosphate [cytosol] + H+ [cytosol] + Cys-Gly [cytosol]
   Genes: 28038__SBML_DOT1SBML_DOT__peg_._1387 or 28038__SBML_DOT1SBML_DOT__peg_._1389 or 28038__SBML_DOT1SBML_DOT__peg_._1388 or (28038__SBML_DOT1SBML_DOT__peg_._1391 or 28038__SBML_DOT1SBML_DOT__peg_._1511)

23. D-gluconate transport via proton symport, reversible (rxn05571_c)
   H+ [extracellular] + GLCN [extracellular] <-> H+ [cytosol] + GLCN [cytosol]
   Genes: 28038__SBML_DOT1SBML_DOT__peg_._1732

24. arginine/ornithine antiporter (rxn10131_c)
   L-Arginine [extracellular] + Ornithine [cytosol] <-> L-Arginine [cytosol] + Ornithine [extracellular]
   Genes: 28038__SBML_DOT1SBML_DOT__peg_._2044

25. oligopeptide-transporting ATPase (rxn05535_c), EC 3.6.3.23, 3.A.1.5.-
   H2O [cytosol] + ATP [cytosol] + Gly-Met [extracellular] -> ADP [cytosol] + Phosphate [cytosol] + H+ [cytosol] + Gly-Met [cytosol]
   Genes: 28038__SBML_DOT1SBML_DOT__peg_._1387 or 28038__SBML_DOT1SBML_DOT__peg_._1389 or 28038__SBML_DOT1SBML_DOT__peg_._1388 or (28038__SBML_DOT1SBML_DOT__peg_._1391 or 28038__SBML_DOT1SBML_DOT__peg_._1511)

26. phosphate-transporting ATPase (rxn05145_c), EC 3.6.3.27, 3.A.1.7.-, 7.3.2.1
   H2O [cytosol] + ATP [cytosol] + Phosphate [extracellular] <-> ADP [cytosol] + 2 Phosphate [cytosol] + H+ [cytosol]
   Genes: (28038__SBML_DOT1SBML_DOT__peg_._1551 or 28038__SBML_DOT1SBML_DOT__peg_._1552) and (28038__SBML_DOT1SBML_DOT__peg_._1555 or 28038__SBML_DOT1SBML_DOT__peg_._210) and 28038__SBML_DOT1SBML_DOT__peg_._1553 and 28038__SBML_DOT1SBML_DOT__peg_._1554

27. nonpolar-amino-acid-transporting ATPase (rxn05219_c), EC 3.6.3.22
   H2O [cytosol] + ATP [cytosol] + L-Methionine [extracellular] -> ADP [cytosol] + Phosphate [cytosol] + L-Methionine [cytosol] + H+ [cytosol]
   Genes: 28038__SBML_DOT1SBML_DOT__peg_._965 and 28038__SBML_DOT1SBML_DOT__peg_._966

28. Choline ABC transport (rxn05184_c)
   H2O [cytosol] + ATP [cytosol] + Choline sulfate [extracellular] -> ADP [cytosol] + Phosphate [cytosol] + H+ [cytosol] + Choline sulfate [cytosol]
   Genes: 28038__SBML_DOT1SBML_DOT__peg_._36

29. zinc transport via ABC system (rxn05150_c), EC 3.A.1.15.-, 7.2.2.s
   H2O [cytosol] + ATP [cytosol] + Zn2+ [extracellular] -> ADP [cytosol] + Phosphate [cytosol] + Zn2+ [cytosol] + H+ [cytosol]
   Genes: 28038__SBML_DOT1SBML_DOT__peg_._1748

30. choline transport via ABC system (rxn05159_c)
   H2O [cytosol] + ATP [cytosol] + Choline [extracellular] -> ADP [cytosol] + Phosphate [cytosol] + H+ [cytosol] + Choline [cytosol]
   Genes: 28038__SBML_DOT1SBML_DOT__peg_._36

31. oligopeptide-transporting ATPase (rxn05533_c), EC 3.6.3.23, 3.A.1.5.-
   H2O [cytosol] + ATP [cytosol] + ala-L-asp-L [extracellular] -> ADP [cytosol] + Phosphate [cytosol] + H+ [cytosol] + ala-L-asp-L [cytosol]
   Genes: 28038__SBML_DOT1SBML_DOT__peg_._1387 or 28038__SBML_DOT1SBML_DOT__peg_._1389 or 28038__SBML_DOT1SBML_DOT__peg_._1388 or (28038__SBML_DOT1SBML_DOT__peg_._1391 or 28038__SBML_DOT1SBML_DOT__peg_._1511)

32. Gly-Phe ABC transporters (rxn12850_c), EC 3.A.1.5.-
   H2O [cytosol] + ATP [cytosol] + Gly-Phe [extracellular] -> ADP [cytosol] + Phosphate [cytosol] + H+ [cytosol] + Gly-Phe [cytosol]
   Genes: 28038__SBML_DOT1SBML_DOT__peg_._1387 or 28038__SBML_DOT1SBML_DOT__peg_._1389 or 28038__SBML_DOT1SBML_DOT__peg_._1388 or (28038__SBML_DOT1SBML_DOT__peg_._1391 or 28038__SBML_DOT1SBML_DOT__peg_._1511)

33. D-xylose transport in via proton symport (rxn05671_c)
   H+ [extracellular] + Xylose [extracellular] <-> H+ [cytosol] + Xylose [cytosol]
   Genes: 28038__SBML_DOT1SBML_DOT__peg_._1338 or 28038__SBML_DOT1SBML_DOT__peg_._1340

34. D-methionine transport via ABC system (rxn05183_c), EC 7.4.2.j
   H2O [cytosol] + ATP [cytosol] + D-Methionine [extracellular] -> ADP [cytosol] + Phosphate [cytosol] + H+ [cytosol] + D-Methionine [cytosol]
   Genes: 28038__SBML_DOT1SBML_DOT__peg_._965 and 28038__SBML_DOT1SBML_DOT__peg_._966

35. Aspartate-H+ symport (rxn05217_c)
   L-Aspartate [extracellular] + H+ [extracellular] <-> L-Aspartate [cytosol] + H+ [cytosol]
   Genes: 28038__SBML_DOT1SBML_DOT__peg_._1606

36. Butyro-betaine ABC transport (rxn05193_c)
   H2O [cytosol] + ATP [cytosol] + Butyro-betaine [extracellular] -> ADP [cytosol] + Phosphate [cytosol] + H+ [cytosol] + Butyro-betaine [cytosol]
   Genes: (28038__SBML_DOT1SBML_DOT__peg_._108 or 28038__SBML_DOT1SBML_DOT__peg_._1724) and (28038__SBML_DOT1SBML_DOT__peg_._109 or 28038__SBML_DOT1SBML_DOT__peg_._1722) and (28038__SBML_DOT1SBML_DOT__peg_._109 or 28038__SBML_DOT1SBML_DOT__peg_._1723)

37. Gly-Cys ABC transporters (rxn12848_c), EC 3.A.1.5.-
   H2O [cytosol] + ATP [cytosol] + Gly-Cys [extracellular] -> ADP [cytosol] + Phosphate [cytosol] + H+ [cytosol] + Gly-Cys [cytosol]
   Genes: 28038__SBML_DOT1SBML_DOT__peg_._1387 or 28038__SBML_DOT1SBML_DOT__peg_._1389 or 28038__SBML_DOT1SBML_DOT__peg_._1388 or (28038__SBML_DOT1SBML_DOT__peg_._1391 or 28038__SBML_DOT1SBML_DOT__peg_._1511)

38. Xanthine ion-coupled transport (rxn05202_c), EC 2.A.40.-.-
   H+ [extracellular] + XAN [extracellular] <-> H+ [cytosol] + XAN [cytosol]
   Genes: 28038__SBML_DOT1SBML_DOT__peg_._13 or 28038__SBML_DOT1SBML_DOT__peg_._1729

39. oligopeptide-transporting ATPase (rxn05547_c), EC 3.6.3.23, 3.A.1.5.-
   H2O [cytosol] + ATP [cytosol] + Gly-Gln [extracellular] -> ADP [cytosol] + Phosphate [cytosol] + H+ [cytosol] + Gly-Gln [cytosol]
   Genes: 28038__SBML_DOT1SBML_DOT__peg_._1387 or 28038__SBML_DOT1SBML_DOT__peg_._1389 or 28038__SBML_DOT1SBML_DOT__peg_._1388 or (28038__SBML_DOT1SBML_DOT__peg_._1391 or 28038__SBML_DOT1SBML_DOT__peg_._1511)

40. allantoin transport in via proton symport (rxn05682_c)
   H+ [extracellular] + Allantoin [extracellular] <-> H+ [cytosol] + Allantoin [cytosol]
   Genes: 28038__SBML_DOT1SBML_DOT__peg_._870

41. riboflavin transport in via proton symport (rxn05645_c)
   H+ [extracellular] + Riboflavin [extracellular] <-> H+ [cytosol] + Riboflavin [cytosol]
   Genes: 28038__SBML_DOT1SBML_DOT__peg_._1215

42. cytosine transport in via proton symport (rxn05527_c)
   H+ [extracellular] + Cytosine [extracellular] <-> H+ [cytosol] + Cytosine [cytosol]
   Genes: 28038__SBML_DOT1SBML_DOT__peg_._870

43. D-galactonate transport via proton symport, reversible (rxn10160_c)
   H+ [extracellular] + D-Galactonate [extracellular] <-> H+ [cytosol] + D-Galactonate [cytosol]
   Genes: 28038__SBML_DOT1SBML_DOT__peg_._1330

44. Thiamine transporter (rxn09657_c)
   H+ [extracellular] + Thiamin [extracellular] <-> H+ [cytosol] + Thiamin [cytosol]
   Genes: 28038__SBML_DOT1SBML_DOT__peg_._870

45. monosaccharide-transporting ATPase (rxn05549_c), EC 3.6.3.17
   H2O [cytosol] + ATP [cytosol] + Thyminose [extracellular] -> ADP [cytosol] + Phosphate [cytosol] + H+ [cytosol] + Thyminose [cytosol]
   Genes: 28038__SBML_DOT1SBML_DOT__peg_._1913 and 28038__SBML_DOT1SBML_DOT__peg_._1914 and 28038__SBML_DOT1SBML_DOT__peg_._1915

46. L-lysine reversible transport via proton symport (rxn09674_c)
   L-Lysine [extracellular] + H+ [extracellular] <-> L-Lysine [cytosol] + H+ [cytosol]
   Genes: 28038__SBML_DOT1SBML_DOT__peg_._178

47. Glycine betaine transport via ABC system (rxn05181_c), EC 3.A.1.12.-
   H2O [cytosol] + ATP [cytosol] + BET [extracellular] -> ADP [cytosol] + Phosphate [cytosol] + H+ [cytosol] + BET [cytosol]
   Genes: ((28038__SBML_DOT1SBML_DOT__peg_._108 or 28038__SBML_DOT1SBML_DOT__peg_._1724) and (28038__SBML_DOT1SBML_DOT__peg_._109 or 28038__SBML_DOT1SBML_DOT__peg_._1722) and (28038__SBML_DOT1SBML_DOT__peg_._109 or 28038__SBML_DOT1SBML_DOT__peg_._1723)) or (28038__SBML_DOT1SBML_DOT__peg_._108 or 28038__SBML_DOT1SBML_DOT__peg_._1724)

48. Gly-Try ABC transporters (rxn12851_c), EC 3.A.1.5.-
   H2O [cytosol] + ATP [cytosol] + Gly-Tyr [extracellular] -> ADP [cytosol] + Phosphate [cytosol] + H+ [cytosol] + Gly-Tyr [cytosol]
   Genes: 28038__SBML_DOT1SBML_DOT__peg_._1387 or 28038__SBML_DOT1SBML_DOT__peg_._1389 or 28038__SBML_DOT1SBML_DOT__peg_._1388 or (28038__SBML_DOT1SBML_DOT__peg_._1391 or 28038__SBML_DOT1SBML_DOT__peg_._1511)

49. ATP phosphohydrolase (ferric-ion-transporting) (rxn05195_c), EC 3.6.3.30, 7.2.2.e
   H2O [cytosol] + ATP [cytosol] + fe3 [extracellular] -> ADP [cytosol] + Phosphate [cytosol] + H+ [cytosol] + fe3 [cytosol]

50. Proton sodium antiport (rxn05209_c)
   H+ [cytosol] + Na+ [extracellular] <-> H+ [extracellular] + Na+ [cytosol]
   Genes: 28038__SBML_DOT1SBML_DOT__peg_._278 or 28038__SBML_DOT1SBML_DOT__peg_._683 or 28038__SBML_DOT1SBML_DOT__peg_._683

51. manganese transport in via proton symport (rxn05618_c), EC 2.A.55.-.-
   Mn2+ [extracellular] + H+ [extracellular] -> Mn2+ [cytosol] + H+ [cytosol]
   Genes: 28038__SBML_DOT1SBML_DOT__peg_._1731 or 28038__SBML_DOT1SBML_DOT__peg_._1828

52. cobalt transport in/out via permease (no H+) (rxn10474_c)
   Co2+ [cytosol] <-> Co2+ [extracellular]
   Genes: 28038__SBML_DOT1SBML_DOT__peg_._1580

53. arsenobetaine transport in via ABC system (rxn05504_c)
   H2O [cytosol] + ATP [cytosol] + ARSENOBETAINE [extracellular] -> ADP [cytosol] + Phosphate [cytosol] + H+ [cytosol] + ARSENOBETAINE [cytosol]
   Genes: (28038__SBML_DOT1SBML_DOT__peg_._108 or 28038__SBML_DOT1SBML_DOT__peg_._1724) and (28038__SBML_DOT1SBML_DOT__peg_._109 or 28038__SBML_DOT1SBML_DOT__peg_._1722) and (28038__SBML_DOT1SBML_DOT__peg_._109 or 28038__SBML_DOT1SBML_DOT__peg_._1723)

54. L-methionine S-oxide transport via ABC system (rxn05613_c)
   H2O [cytosol] + ATP [cytosol] + L-Methionine S-oxide [extracellular] -> ADP [cytosol] + Phosphate [cytosol] + H+ [cytosol] + L-Methionine S-oxide [cytosol]
   Genes: 28038__SBML_DOT1SBML_DOT__peg_._965 and 28038__SBML_DOT1SBML_DOT__peg_._966

55. Transport of a-ketoglutarate, extracellular (rxn05493_c), EC 2.A.1.6.-
   2-Oxoglutarate [extracellular] + H+ [extracellular] <-> 2-Oxoglutarate [cytosol] + H+ [cytosol]
   Genes: 28038__SBML_DOT1SBML_DOT__peg_._1757

56. Mercury (Hg+2) ABC transporter (rxn10343_c)
   H2O [cytosol] + ATP [cytosol] + Hg2+ [cytosol] -> ADP [cytosol] + Phosphate [cytosol] + H+ [cytosol] + Hg2+ [extracellular]
   Genes: 28038__SBML_DOT1SBML_DOT__peg_._1165 or 28038__SBML_DOT1SBML_DOT__peg_._1637 or 28038__SBML_DOT1SBML_DOT__peg_._564

57. oligopeptide-transporting ATPase (rxn05544_c), EC 3.6.3.23, 3.A.1.5.-
   H2O [cytosol] + ATP [cytosol] + Ala-Leu [extracellular] -> ADP [cytosol] + Phosphate [cytosol] + H+ [cytosol] + Ala-Leu [cytosol]
   Genes: 28038__SBML_DOT1SBML_DOT__peg_._1387 or 28038__SBML_DOT1SBML_DOT__peg_._1389 or 28038__SBML_DOT1SBML_DOT__peg_._1388 or (28038__SBML_DOT1SBML_DOT__peg_._1391 or 28038__SBML_DOT1SBML_DOT__peg_._1511)

58. oligopeptide-transporting ATPase (rxn05537_c), EC 3.6.3.23
   H2O [cytosol] + ATP [cytosol] + gly-asp-L [extracellular] -> ADP [cytosol] + Phosphate [cytosol] + H+ [cytosol] + gly-asp-L [cytosol]
   Genes: 28038__SBML_DOT1SBML_DOT__peg_._1387 or 28038__SBML_DOT1SBML_DOT__peg_._1389 or 28038__SBML_DOT1SBML_DOT__peg_._1388 or (28038__SBML_DOT1SBML_DOT__peg_._1391 or 28038__SBML_DOT1SBML_DOT__peg_._1511)

59. GLUt2 (rxn05297_c)
   L-Glutamate [extracellular] + H+ [extracellular] <-> L-Glutamate [cytosol] + H+ [cytosol]
   Genes: 28038__SBML_DOT1SBML_DOT__peg_._1606

60. Hypoxanthine ion-coupled transport (rxn05201_c)
   H+ [extracellular] + HYXN [extracellular] <-> H+ [cytosol] + HYXN [cytosol]
   Genes: 28038__SBML_DOT1SBML_DOT__peg_._327 or 28038__SBML_DOT1SBML_DOT__peg_._69

61. Crotono-betaine ABC transport (rxn05192_c)
   H2O [cytosol] + ATP [cytosol] + crotonobetaine [extracellular] -> ADP [cytosol] + Phosphate [cytosol] + H+ [cytosol] + crotonobetaine [cytosol]
   Genes: (28038__SBML_DOT1SBML_DOT__peg_._108 or 28038__SBML_DOT1SBML_DOT__peg_._1724) and (28038__SBML_DOT1SBML_DOT__peg_._109 or 28038__SBML_DOT1SBML_DOT__peg_._1722) and (28038__SBML_DOT1SBML_DOT__peg_._109 or 28038__SBML_DOT1SBML_DOT__peg_._1723)

62. Dipeptide transport via ABC system (gly-pro-L) (rxn05538_c), EC 3.A.1.5.-
   H2O [cytosol] + ATP [cytosol] + gly-pro-L [extracellular] -> ADP [cytosol] + Phosphate [cytosol] + H+ [cytosol] + gly-pro-L [cytosol]
   Genes: 28038__SBML_DOT1SBML_DOT__peg_._1387 or 28038__SBML_DOT1SBML_DOT__peg_._1389 or 28038__SBML_DOT1SBML_DOT__peg_._1388 or (28038__SBML_DOT1SBML_DOT__peg_._1391 or 28038__SBML_DOT1SBML_DOT__peg_._1511)

63. Gly-Leu ABC transporters (rxn12849_c), EC 3.A.1.5.-
   H2O [cytosol] + ATP [cytosol] + Gly-Leu [extracellular] -> ADP [cytosol] + Phosphate [cytosol] + H+ [cytosol] + Gly-Leu [cytosol]
   Genes: 28038__SBML_DOT1SBML_DOT__peg_._1387 or 28038__SBML_DOT1SBML_DOT__peg_._1389 or 28038__SBML_DOT1SBML_DOT__peg_._1388 or (28038__SBML_DOT1SBML_DOT__peg_._1391 or 28038__SBML_DOT1SBML_DOT__peg_._1511)

64. Biotin ABC transporter (rxn05223_c)
   H2O [cytosol] + ATP [cytosol] + BIOT [extracellular] -> ADP [cytosol] + Phosphate [cytosol] + H+ [cytosol] + BIOT [cytosol]
   Genes: 28038__SBML_DOT1SBML_DOT__peg_._1009

65. ABC-type manganese permease complex (rxn05149_c), EC 3.6.3.35, 3.A.1.15.-, 7.2.2.c
   H2O [cytosol] + ATP [cytosol] + Mn2+ [extracellular] -> ADP [cytosol] + Phosphate [cytosol] + Mn2+ [cytosol] + H+ [cytosol]
   Genes: 28038__SBML_DOT1SBML_DOT__peg_._1971 and 28038__SBML_DOT1SBML_DOT__peg_._1972 and 28038__SBML_DOT1SBML_DOT__peg_._1973

66. O2 transport via diffusion (rxn05468_c)
   O2 [extracellular] <-> O2 [cytosol]

67. Dipeptide transport via ABC system (gly-glu) (rxn05534_c)
   H2O [cytosol] + ATP [cytosol] + gly-glu-L [extracellular] -> ADP [cytosol] + Phosphate [cytosol] + H+ [cytosol] + gly-glu-L [cytosol]
   Genes: 28038__SBML_DOT1SBML_DOT__peg_._1387 or 28038__SBML_DOT1SBML_DOT__peg_._1389 or 28038__SBML_DOT1SBML_DOT__peg_._1388 or (28038__SBML_DOT1SBML_DOT__peg_._1391 or 28038__SBML_DOT1SBML_DOT__peg_._1511)

68. oligopeptide-transporting ATPase (rxn05540_c), EC 3.6.3.23, 3.A.1.5.-
   H2O [cytosol] + ATP [cytosol] + Ala-Gln [extracellular] -> ADP [cytosol] + Phosphate [cytosol] + H+ [cytosol] + Ala-Gln [cytosol]
   Genes: 28038__SBML_DOT1SBML_DOT__peg_._1387 or 28038__SBML_DOT1SBML_DOT__peg_._1389 or 28038__SBML_DOT1SBML_DOT__peg_._1388 or (28038__SBML_DOT1SBML_DOT__peg_._1391 or 28038__SBML_DOT1SBML_DOT__peg_._1511)

69. Uracil permease (rxn05197_c), EC 2.A.40.-.-
   H+ [extracellular] + Uracil [extracellular] <-> H+ [cytosol] + Uracil [cytosol]
   Genes: 28038__SBML_DOT1SBML_DOT__peg_._870 or 28038__SBML_DOT1SBML_DOT__peg_._1145

70. Dipeptide transport via ABC system (met-ala) (rxn05536_c), EC 3.A.1.5.-
   H2O [cytosol] + ATP [cytosol] + met-L-ala-L [extracellular] -> ADP [cytosol] + Phosphate [cytosol] + H+ [cytosol] + met-L-ala-L [cytosol]
   Genes: 28038__SBML_DOT1SBML_DOT__peg_._1387 or 28038__SBML_DOT1SBML_DOT__peg_._1389 or 28038__SBML_DOT1SBML_DOT__peg_._1388 or (28038__SBML_DOT1SBML_DOT__peg_._1391 or 28038__SBML_DOT1SBML_DOT__peg_._1511)

71. Dipeptide transport via ABC system (gly-asn) (rxn05546_c), EC 3.A.1.5.-
   H2O [cytosol] + ATP [cytosol] + gly-asn-L [extracellular] -> ADP [cytosol] + Phosphate [cytosol] + H+ [cytosol] + gly-asn-L [cytosol]
   Genes: 28038__SBML_DOT1SBML_DOT__peg_._1387 or 28038__SBML_DOT1SBML_DOT__peg_._1389 or 28038__SBML_DOT1SBML_DOT__peg_._1388 or (28038__SBML_DOT1SBML_DOT__peg_._1391 or 28038__SBML_DOT1SBML_DOT__peg_._1511)

72. Potassium uptake (rxn05206_c), EC 1.A.1.-.-
   K+ [extracellular] <-> K+ [cytosol]
   Genes: 28038__SBML_DOT1SBML_DOT__peg_._1650

73. oligopeptide-transporting ATPase (rxn05543_c), EC 3.6.3.23, 3.A.1.5.-
   H2O [cytosol] + ATP [cytosol] + Ala-His [extracellular] -> ADP [cytosol] + Phosphate [cytosol] + H+ [cytosol] + Ala-His [cytosol]
   Genes: 28038__SBML_DOT1SBML_DOT__peg_._1387 or 28038__SBML_DOT1SBML_DOT__peg_._1389 or 28038__SBML_DOT1SBML_DOT__peg_._1388 or (28038__SBML_DOT1SBML_DOT__peg_._1391 or 28038__SBML_DOT1SBML_DOT__peg_._1511)

74. CO2 transporter via diffusion (rxn05467_c)
   CO2 [extracellular] <-> CO2 [cytosol]

75. Menaquinone transport (rxn12664_c)
   Menaquinone 7 [extracellular] -> Menaquinone 7 [cytosol]

76. Heme transport via ABC system (rxn05148_c)
   H2O [cytosol] + ATP [cytosol] + Heme [extracellular] -> ADP [cytosol] + Phosphate [cytosol] + Heme [cytosol] + H+ [cytosol]

77. Dephospho-CoA transporter (rxn13781_c)
   2 H+ [extracellular] + Dephospho-CoA [extracellular] -> 2 H+ [cytosol] + Dephospho-CoA [cytosol]

78. ARGt2 (rxn05303_c)
   L-Arginine [extracellular] + H+ [extracellular] -> L-Arginine [cytosol] + H+ [cytosol]

79. calcium transport in/out via proton antiporter (rxn05514_c), EC 2.A.19.-.-
   Ca2+ [extracellular] + H+ [cytosol] -> Ca2+ [cytosol] + H+ [extracellular]

80. Transport of putrescine, extracellular (rxn05687_c)
   H+ [extracellular] + Putrescine [extracellular] -> H+ [cytosol] + Putrescine [cytosol]

81. folate transport via proton simport (rxn05255_c)
   H+ [extracellular] + Folate [extracellular] -> H+ [cytosol] + Folate [cytosol]

82. Octadecanoate transport via proton symport (rxn10161_c)
   H+ [extracellular] + ocdca [extracellular] -> H+ [cytosol] + ocdca [cytosol]

83. L-tryptophan transport in via proton symport (rxn05663_c), EC 2.A.3.1.-
   L-Tryptophan [extracellular] + H+ [extracellular] -> L-Tryptophan [cytosol] + H+ [cytosol]

84. spermidine transport via ABC system (rxn05175_c), EC 3.6.3.31
   H2O [cytosol] + ATP [cytosol] + Spermidine [extracellular] -> ADP [cytosol] + Phosphate [cytosol] + H+ [cytosol] + Spermidine [cytosol]

85. M-diaminopimelic acid ABC transport (rxn10145_c), EC 7.4.2.-
   H2O [cytosol] + ATP [cytosol] + meso-2,6-Diaminopimelate [extracellular] -> ADP [cytosol] + Phosphate [cytosol] + H+ [cytosol] + meso-2,6-Diaminopimelate [cytosol]

86. NADH dehydrogenase (demethylmenaquinone-8 & 2.8 protons) (rxn10124_c), EC 1.6.5.3
   NAD [cytosol] + 2.8 H+ [extracellular] + 2-Demethylmenaquinol 8 [cytosol] -> NADH [cytosol] + 3.8 H+ [cytosol] + 2-Demethylmenaquinone 8 [cytosol]

87. sulfate transport in via proton symport (rxn05651_c), EC 2.A.53.-.-
   Sulfate [extracellular] + H+ [extracellular] -> Sulfate [cytosol] + H+ [cytosol]

88. Branched chain amino acid:H+ symporter (Isoleucine) (rxn05244_c)
   H+ [extracellular] + L-Isoleucine [extracellular] -> H+ [cytosol] + L-Isoleucine [cytosol]

89. L-valine transport in via proton symport (rxn05669_c)
   H+ [extracellular] + L-Valine [extracellular] -> H+ [cytosol] + L-Valine [cytosol]

90. CoA transporter (rxn10832_c)
   CoA [extracellular] -> CoA [cytosol]

91. chlorideion transport out via diffusion (rxn10473_c)
   Cl- [extracellular] -> Cl- [cytosol]

92. NADP transporter (rxn13360_c)
   NADP [extracellular] -> NADP [cytosol]

93. Copper transport via ABC system (rxn10481_c)
   H2O [cytosol] + ATP [cytosol] + Cu2+ [extracellular] -> ADP [cytosol] + Phosphate [cytosol] + Cu2+ [cytosol] + H+ [cytosol]
   Genes: 28038__SBML_DOT1SBML_DOT__peg_._1165 or 28038__SBML_DOT1SBML_DOT__peg_._1637 or 28038__SBML_DOT1SBML_DOT__peg_._564

94. Copper-transporting ATPase (rxn05528_c), EC 3.6.3.-, 3.6.3.4, 3.A.3.-.-
   H2O [cytosol] + ATP [cytosol] + Cu2+ [cytosol] -> ADP [cytosol] + Phosphate [cytosol] + Cu2+ [extracellular] + H+ [cytosol]
   Genes: 28038__SBML_DOT1SBML_DOT__peg_._1165 or 28038__SBML_DOT1SBML_DOT__peg_._1637 or 28038__SBML_DOT1SBML_DOT__peg_._564

95. Mg2+-importing ATPase (rxn10571_c), EC 3.6.3.2, 7.2.2.m
   H2O [cytosol] + ATP [cytosol] + Mg [extracellular] -> ADP [cytosol] + Phosphate [cytosol] + H+ [cytosol] + Mg [cytosol]

96. magnesium transport in/out via permease (no H+) (rxn05616_c), EC 1.A.35.-.-
   Mg [cytosol] <-> Mg [extracellular]
   Genes: 28038__SBML_DOT1SBML_DOT__peg_._1580

97. monosaccharide-transporting ATPase (rxn05160_c), EC 3.6.3.17
   H2O [cytosol] + ATP [cytosol] + D-Ribose [extracellular] -> ADP [cytosol] + Phosphate [cytosol] + H+ [cytosol] + D-Ribose [cytosol]
   Genes: 28038__SBML_DOT1SBML_DOT__peg_._1913 and 28038__SBML_DOT1SBML_DOT__peg_._1914 and 28038__SBML_DOT1SBML_DOT__peg_._1915

98. D-ribose transport out via ABC system (rxn05644_c), EC 3.A.1.2.-
   H2O [cytosol] + ATP [cytosol] + D-Ribose [cytosol] -> ADP [cytosol] + Phosphate [cytosol] + H+ [cytosol] + D-Ribose [extracellular]
   Genes: 28038__SBML_DOT1SBML_DOT__peg_._1913 and 28038__SBML_DOT1SBML_DOT__peg_._1914 and 28038__SBML_DOT1SBML_DOT__peg_._1915